One subsystem of Model Exported from COBRA Toolbox (emilpaulitz/PCM), a genome-scale metabolic model of an organism or community that the file does not name: 6 reactions and 4 genes.

- Adenosine 5-triphosphate + Aspartate + 69.2518 prot_G00353 => Adenosine 5-diphosphate + Aspartyl-4-phosphate in the chloroplast. ATP:L-aspartate 4-phosphotransferase (EC 2.7.2.4), encoded by ATTaz_0_1G37510. Rhea 23776, 23777; KEGG R00480; MetaNetX MNXR96085.
- NADPH + H+, proton + Aspartyl-4-phosphate + 0.446751 prot_standard => NADP+ + Orthophosphate + Aspartate 4-semialdehyde in the chloroplast. L-Aspartate-4-semialdehyde:NADP+ oxidoreductase (phosphorylating) (reversible) (EC 1.2.1.11), no gene assigned. Rhea 24284, 24285; KEGG R02291; MetaNetX MNXR96039.
- NADP+ + Orthophosphate + Aspartate 4-semialdehyde + 0.446751 prot_standard => NADPH + H+, proton + Aspartyl-4-phosphate in the chloroplast. L-Aspartate-4-semialdehyde:NADP+ oxidoreductase (phosphorylating) (EC 1.2.1.11), no gene assigned. Rhea 24284, 24285; KEGG R02291; MetaNetX MNXR96039.
- Adenosine 5-triphosphate + Aspartate + 42.631 prot_G00843 => Adenosine 5-diphosphate + Aspartyl-4-phosphate in the chloroplast. ATP:L-aspartate 4-phosphotransferase (EC 2.7.2.4), encoded by ATTaz_0_3G11110. Rhea 23776, 23777; KEGG R00480; MetaNetX MNXR96085.
- Adenosine 5-triphosphate + Aspartate + 69.8682 prot_G01073 => Adenosine 5-diphosphate + Aspartyl-4-phosphate in the chloroplast. ATP:L-aspartate 4-phosphotransferase (EC 2.7.2.4), encoded by ATTaz_0_4G27040. Rhea 23776, 23777; KEGG R00480; MetaNetX MNXR96085.
- Adenosine 5-triphosphate + Aspartate + 43.3834 prot_G01507 => Adenosine 5-diphosphate + Aspartyl-4-phosphate in the chloroplast. ATP:L-aspartate 4-phosphotransferase (EC 2.7.2.4), encoded by ATTaz_0_5G21170. Rhea 23776, 23777; KEGG R00480; MetaNetX MNXR96085.

Subsystem: MetaCyc:L-homoserine biosynthesis